AGORA2 Solobacterium moorei F0204: Glycerophospholipid metabolism
Organism: Solobacterium moorei F0204
144 reactions and 14 genes.

reaction | equation | compartment | EC | gene rule | PMID
14-methyl-hexa-decanoyl-ACP[acyl-carrier-protein] transferase | 14-methyl-hexa-decanoyl-ACP + CoA <=> acyl carrier protein + fa12coa,Anteiso-C17:0 CoA Anteisoheptadecanoyl-CoA | cytosol | 2.3.1.180 | - | -
2-methylbutanoyl-CoA[acyl-carrier-protein] transferase | 2-methylbutanoyl-CoA(4-) + acyl carrier protein <=> 2-methylbutanoyl-ACP,2-methylbutyryl-ACP + CoA | cytosol | 2.3.1.180 | - | -
15-methyl-hexa-decanoyl-ACP[acyl-carrier-protein] transferase | 15-methyl-hexa-decanoyl-ACP + CoA <=> acyl carrier protein + fa11coa, Iso-C17:0 CoA Isoheptadecanoyl-CoA | cytosol | 2.3.1.180 | - | -
3-methylbutanoyl-CoA[acyl-carrier-protein] transferase | acyl carrier protein + Isovaleryl-CoA <=> 3-methylbutanoyl-ACP,isovaleryl-ACP + CoA | cytosol | 2.3.1.180 | - | -
stearyl-ACP[acyl-carrier-protein] transferase | CoA + Octadecanoyl-ACP (n-C18:0ACP) <=> acyl carrier protein + Stearoyl-CoA (n-C18:0CoA) | cytosol | 2.3.1.180 | - | -
isoheptadecanoyl-1-acylglycerol-3-phosphate O-acyltransferase | 1-isoheptadecanoyl-sn-glycerol 3-phosphate (15-methyl-hexadecanoyl, iso-C17) + fa11coa, Iso-C17:0 CoA Isoheptadecanoyl-CoA => CoA + 1,2-diisoheptadecanoyl-sn-glycerol 3-phosphate (15-methyl-hexadecanoyl, iso-C17) | cytosol | 2.3.1.51 | - | -
isoheptadecanoyl-phosphatidate cytidylyltransferase | CTP + H+ + 1,2-diisoheptadecanoyl-sn-glycerol 3-phosphate (15-methyl-hexadecanoyl, iso-C17) => CDP-1,2-diisoheptadecanoylglycerol (15-methyl-hexadecanoyl, iso-C17) + Diphosphate | cytosol | 2.7.7.41 | g.3055.peg.1644 | -
isoheptadecanoyl-CDPdiacylglycerolsn-glycerol-3-phosphate 3-phosphatidyltransferase | CDP-1,2-diisoheptadecanoylglycerol (15-methyl-hexadecanoyl, iso-C17) + Glycerol 3-phosphate => CMP + H+ + Phosphatidylglycerophosphate (15-methyl-hexadecanoyl, iso-C17) | cytosol | 2.7.8.5 | g.3055.peg.1863 | -
isoheptadecanoyl-Phosphatidylglycerophosphate phosphohydrolase | H2O + Phosphatidylglycerophosphate (15-methyl-hexadecanoyl, iso-C17) => Phosphatidylglycerol (15-methyl-hexadecanoyl, iso-C17) + phosphate | cytosol | 3.1.3.27 | g.3055.peg.1636 | -
isoheptadecanoyl-cardiolipin synthase | 2 Phosphatidylglycerol (15-methyl-hexadecanoyl, iso-C17) <=> cardiolipin (15-methyl-hexadecanoyl, iso-C17) + Glycerol | cytosol | 2.7.8.- | g.3055.peg.1 or g.3055.peg.640 | -
myristoyl-cardiolipin synthase | 2 Phosphatidylglycerol (ditetradecanoyl, n-C14:0) <=> cardiolipin (tetratetradecanoyl, n-C14:0) + Glycerol | cytosol | 2.7.8.- | g.3055.peg.1 or g.3055.peg.640 | -
palmitoyl-cardiolipin synthase | 2 Phosphatidylglycerol (dihexadecanoyl, n-C16:0) <=> cardiolipin (tetrahexadecanoyl, n-C16:0) + Glycerol | cytosol | 2.7.8.- | g.3055.peg.1 or g.3055.peg.640 | -
stearoyl-cardiolipin synthase | 2 Phosphatidylglycerol (dioctadecanoyl, n-C18:0) <=> cardiolipin (tetraoctadecanoyl, n-C18:0) + Glycerol | cytosol | 2.7.8.- | g.3055.peg.1 or g.3055.peg.640 | -
anteisopentadecanoyl-cardiolipin synthase | 2 Phosphatidylglycerol (12-methyl-tetradecanoyl, anteiso-C15) <=> cardiolipin (12-methyl-tetradecanoyl, anteiso-C15) + Glycerol | cytosol | 2.7.8.- | g.3055.peg.1 or g.3055.peg.640 | -
anteisoheptadecanoyl-cardiolipin synthase | 2 Phosphatidylglycerol (14-methyl-hexadecanoyl, anteiso-C17) <=> cardiolipin (14-methyl-hexadecanoyl, anteiso-C17) + Glycerol | cytosol | 2.7.8.- | g.3055.peg.640 or g.3055.peg.1 | -
isotetradecanoyl-cardiolipin synthase | 2 Phosphatidylglycerol (12-methyltridecanoyl, iso-C14) <=> cardiolipin (12-methyl-tridecanoyl, iso-C14) + Glycerol | cytosol | 2.7.8.- | g.3055.peg.1 or g.3055.peg.640 | -
isopentadecanoyl-cardiolipin synthase | 2 Phosphatidylglycerol (13-methyltetradecanoyl, iso-C15) <=> cardiolipin (13-methyl-tetradecanoyl, iso-C15) + Glycerol | cytosol | 2.7.8.- | g.3055.peg.640 or g.3055.peg.1 | -
isohexadecanoyl-cardiolipin synthase | 2 Phosphatidylglycerol (14-methylpentadecanoyl, iso-C16) <=> cardiolipin (14-methyl-pentadecanoyl, iso-C16) + Glycerol | cytosol | 2.7.8.- | g.3055.peg.1 or g.3055.peg.640 | -
Glycerol Kinase | ATP + Glycerol => ADP + Glycerol 3-phosphate + H+ | cytosol | 2.7.1.30 | g.3055.peg.169 | -
glycerol-3-phosphate acyltransferase (C12:0) | Dodecanoyl-ACP (n-C12:0ACP) + Glycerol 3-phosphate => 1-acyl-sn-glycerol 3-phosphate(2-) + acyl carrier protein | cytosol | 2.3.1.15 | g.3055.peg.47 | -
Lysophospholipase L1 (2-acylglycerophosphotidate, n-C12:0) | 1-acyl-sn-glycerol 3-phosphate(2-) + H2O => laurate + Glycerol 3-phosphate + H+ | cytosol | 3.1.1.5 | g.3055.peg.1583 | -
glycerol-3-phosphate acyltransferase (C14:0) | Glycerol 3-phosphate + Myristoyl-ACP (n-C14:0ACP) => 1-tetradecanoyl-sn-glycerol 3-phosphate + acyl carrier protein | cytosol | 2.3.1.15 | g.3055.peg.47 | -
Lysophospholipase L1 (2-acylglycerophosphotidate, n-C14:0) | 1-tetradecanoyl-sn-glycerol 3-phosphate + H2O => Glycerol 3-phosphate + H+ + tetradecanoate (n-C14:0) | cytosol | 3.1.1.5 | g.3055.peg.1583 | -
glycerol-3-phosphate acyltransferase (C14:1) | Glycerol 3-phosphate + cis-tetradec-7-enoyl-[acyl-carrier protein] (n-C14:1) => 1-tetradec-7-enoyl-sn-glycerol 3-phosphate + acyl carrier protein | cytosol | 2.3.1.15 | g.3055.peg.47 | -
Lysophospholipase L1 (2-acylglycerophosphotidate, n-C14:1) | 1-tetradec-7-enoyl-sn-glycerol 3-phosphate + H2O => Glycerol 3-phosphate + H+ + tetradecenoate (n-C14:1) | cytosol | 3.1.1.5 | g.3055.peg.1583 | -
glycerol-3-phosphate acyltransferase (C16:0) | Glycerol 3-phosphate + Palmitoyl-ACP (n-C16:0ACP) => 1-hexadecanoyl-sn-glycerol 3-phosphate + acyl carrier protein | cytosol | 2.3.1.15 | g.3055.peg.47 | -
Lysophospholipase L1 (2-acylglycerophosphotidate, n-C16:0) | 1-hexadecanoyl-sn-glycerol 3-phosphate + H2O => Glycerol 3-phosphate + H+ + Hexadecanoate (n-C16:0) | cytosol | 3.1.1.5 | g.3055.peg.1583 | -
glycerol-3-phosphate acyltransferase (C16:1) | Glycerol 3-phosphate + cis-hexadec-9-enoyl-[acyl-carrier protein] (n-C16:1) => 1-hexadec-9-enoyl-sn-glycerol 3-phosphate + acyl carrier protein | cytosol | 2.3.1.15 | g.3055.peg.47 | -
Lysophospholipase L1 (2-acylglycerophosphotidate, n-C16:1) | 1-hexadec-9-enoyl-sn-glycerol 3-phosphate + H2O => Glycerol 3-phosphate + H+ + Hexadecenoate (n-C16:1) | cytosol | 3.1.1.5 | g.3055.peg.1583 | -
glycerol-3-phosphate acyltransferase (C18:0) | Glycerol 3-phosphate + Octadecanoyl-ACP (n-C18:0ACP) => 1-octadecanoyl-sn-glycerol 3-phosphate + acyl carrier protein | cytosol | 2.3.1.15 | g.3055.peg.47 | -
1-octadecanoyl-sn-glycerol 3-phosphate O-acyltransferase (n-C18:0) | 1-octadecanoyl-sn-glycerol 3-phosphate + Octadecanoyl-ACP (n-C18:0ACP) => acyl carrier protein + 1,2-dioctadecanoyl-sn-glycerol 3-phosphate | cytosol | 2.3.1.51 | - | -
CDP-diacylglycerol synthetase (n-C18:0) | CTP + H+ + 1,2-dioctadecanoyl-sn-glycerol 3-phosphate => CDP-1,2-dioctadecanoylglycerol + Diphosphate | cytosol | 2.7.7.41 | g.3055.peg.1644 | -
Phosphatidylglycerol synthase (n-C18:0) | CDP-1,2-dioctadecanoylglycerol + Glycerol 3-phosphate => CMP + H+ + Phosphatidylglycerophosphate (dioctadecanoyl, n-C18:0) | cytosol | 2.7.8.5 | g.3055.peg.1863 | -
phosphatidylglycerol phosphate phosphatase (n-C18:0) | H2O + Phosphatidylglycerophosphate (dioctadecanoyl, n-C18:0) => Phosphatidylglycerol (dioctadecanoyl, n-C18:0) + phosphate | cytosol | 3.1.3.27 | g.3055.peg.1636 | -
Phosphatidylserine syntase (n-C18:0) | CDP-1,2-dioctadecanoylglycerol + L-serine => CMP + H+ + phosphatidylserine (dioctadecanoyl, n-C18:0) | cytosol | 2.7.8.8 | - | -
Phosphatidylserine decarboxylase (n-C18:0) | H+ + phosphatidylserine (dioctadecanoyl, n-C18:0) => CO2 + phosphatidylethanolamine (dioctadecanoyl, n-C18:0) | cytosol | 4.1.1.65 | - | -
Phosphatidate phosphatase (n-C18:0) | H2O + 1,2-dioctadecanoyl-sn-glycerol 3-phosphate => 1,2-Diacyl-sn-glycerol (dioctadecanoyl, n-C18:0) + phosphate | cytosol | 3.1.3.4 | - | -
diacylglycerol kinase (n-C18:0) | 1,2-Diacyl-sn-glycerol (dioctadecanoyl, n-C18:0) + ATP => ADP + H+ + 1,2-dioctadecanoyl-sn-glycerol 3-phosphate | cytosol | 2.7.1.107 | g.3055.peg.1801 | -
Lysophospholipase L1 (2-acylglycerophosphotidate, n-C18:0) | 1-octadecanoyl-sn-glycerol 3-phosphate + H2O => Glycerol 3-phosphate + H+ + octadecanoate (n-C18:0) | cytosol | 3.1.1.5 | g.3055.peg.1583 | -
glycerol-3-phosphate acyltransferase (C18:1) | Glycerol 3-phosphate + cis-octadec-11-enoyl-[acyl-carrier protein] (n-C18:1) => 1-octadec-11-enoyl-sn-glycerol 3-phosphate + acyl carrier protein | cytosol | 2.3.1.15 | g.3055.peg.47 | -
Lysophospholipase L1 (2-acylglycerophosphotidate, n-C18:1) | 1-octadec-11-enoyl-sn-glycerol 3-phosphate + H2O => Glycerol 3-phosphate + H+ + octadecenoate (n-C18:1) | cytosol | 3.1.1.5 | g.3055.peg.1583 | -
anteisopentadecanoyl-glycerol-3-phosphate O-acyltransferase | fa4coa,Anteiso-C15:0 CoA Anteisopentadecanoyl-CoA + Glycerol 3-phosphate + H+ => 1-anteisopentadecanoyl-sn-glycerol 3-phosphate (12-methyl-tetradecanoyl, anteiso-C15) + CoA | cytosol | 2.3.1.15 | g.3055.peg.47 | -
anteisoheptadecanoyl-glycerol-3-phosphate O-acyltransferase | fa12coa,Anteiso-C17:0 CoA Anteisoheptadecanoyl-CoA + Glycerol 3-phosphate => 1-anteisoheptadecanoyl-sn-glycerol 3-phosphate (14-methyl-hexadecanoyl, anteiso-C17) + CoA | cytosol | 2.3.1.15 | g.3055.peg.47 | -
anteisoheptadecanoyl-1-acylglycerol-3-phosphate O-acyltransferase | 1-anteisoheptadecanoyl-sn-glycerol 3-phosphate (14-methyl-hexadecanoyl, anteiso-C17) + fa12coa,Anteiso-C17:0 CoA Anteisoheptadecanoyl-CoA => CoA + 1,2-dianteisoheptadecanoyl-sn-glycerol 3-phosphate (14-methyl-hexadecanoyl, anteiso-C17) | cytosol | 2.3.1.51 | - | -
anteisoheptadecanoyl-phosphatidate cytidylyltransferase | CTP + H+ + 1,2-dianteisoheptadecanoyl-sn-glycerol 3-phosphate (14-methyl-hexadecanoyl, anteiso-C17) => CDP-1,2-dianteisoheptadecanoylglycerol (14-methyl-hexadecanoyl, anteiso-C17) + Diphosphate | cytosol | 2.7.7.41 | g.3055.peg.1644 | -
anteisoheptadecanoyl-CDPdiacylglycerolsn-glycerol-3-phosphate 3-phosphatidyltransferase | CDP-1,2-dianteisoheptadecanoylglycerol (14-methyl-hexadecanoyl, anteiso-C17) + Glycerol 3-phosphate => CMP + H+ + Phosphatidylglycerophosphate (14-methyl-hexadecanoyl, anteiso-C17) | cytosol | 2.7.8.5 | g.3055.peg.1863 | -
anteisoheptadecanoyl-Phosphatidylglycerophosphate phosphohydrolase | H2O + Phosphatidylglycerophosphate (14-methyl-hexadecanoyl, anteiso-C17) => Phosphatidylglycerol (14-methyl-hexadecanoyl, anteiso-C17) + phosphate | cytosol | 3.1.3.27 | g.3055.peg.1636 | -
anteisoheptadecanoyl-CDPdiacylglycerol-serine O-phosphatidyltransferase | CDP-1,2-dianteisoheptadecanoylglycerol (14-methyl-hexadecanoyl, anteiso-C17) + L-serine => CMP + H+ + Phosphatidylserine (14-methyl-hexadecanoyl, anteiso-C17) | cytosol | 2.7.8.8 | - | -
anteisoheptadecanoyl-phosphatidylserine decarboxylase | H+ + Phosphatidylserine (14-methyl-hexadecanoyl, anteiso-C17) => CO2 + Phosphatidylethanolamine (14-methyl-hexadecanoyl, anteiso-C17) | cytosol | 4.1.1.65 | - | -
anteisoheptadecanoyl-phosphatidic acid phosphatase | H2O + 1,2-dianteisoheptadecanoyl-sn-glycerol 3-phosphate (14-methyl-hexadecanoyl, anteiso-C17) => 1,2-Dianteisoheptadecanoyl-sn-glycerol + phosphate | cytosol | 3.1.3.4 | - | -
anteisoheptadecanoyl-UDP-glucosyltransferase (monoglucosyl) | 1,2-Dianteisoheptadecanoyl-sn-glycerol + UDPglucose <=> H+ + Monoglucosyl-1,2 dianteisoheptadecanoylglycerol + UDP | cytosol | - | - | -
anteisoheptadecanoyl-UDP-glucosyltransferase (diglucosyl) | Monoglucosyl-1,2 dianteisoheptadecanoylglycerol + UDPglucose <=> Diglucosyl-1,2 dianteisoheptadecanoylglycerol + H+ + UDP | cytosol | - | - | -
anteisoheptadecanoyl-Diacylglycerol kinase | 1,2-Dianteisoheptadecanoyl-sn-glycerol + ATP => ADP + H+ + 1,2-dianteisoheptadecanoyl-sn-glycerol 3-phosphate (14-methyl-hexadecanoyl, anteiso-C17) | cytosol | 2.7.1.107 | g.3055.peg.1801 | -
isotetradecanoyl-glycerol-3-phosphate O-acyltransferase | Glycerol 3-phosphate + H+ + fa1coa,Iso-C14:0 CoA Isotetradecanoyl-CoA => 1-isotetradecanoyl-sn-glycerol 3-phosphate (12-methyl-tridecanoyl, iso-C14) + CoA | cytosol | 2.3.1.15 | g.3055.peg.47 | -
isopentadecanoyl-glycerol-3-phosphate O-acyltransferase | Glycerol 3-phosphate + H+ + fa3coa,Iso-C15:0 CoA Isopentadecanoyl-CoA => 1-isopentadecanoyl-sn-glycerol 3-phosphate (13-methyl-tetradecanoyl, iso-C15) + CoA | cytosol | 2.3.1.15 | g.3055.peg.47 | -
isohexadecanoyl-glycerol-3-phosphate O-acyltransferase | Glycerol 3-phosphate + H+ + fa6coa,Iso-C16:0 CoA Isohexadecanoyl-CoA => 1-isohexadecanoyl-sn-glycerol 3-phosphate (14-methyl-pentadecanoyl, iso-C16) + CoA | cytosol | 2.3.1.15 | g.3055.peg.47 | -
isoheptadecanoyl-glycerol-3-phosphate O-acyltransferase | Glycerol 3-phosphate + fa11coa, Iso-C17:0 CoA Isoheptadecanoyl-CoA => 1-isoheptadecanoyl-sn-glycerol 3-phosphate (15-methyl-hexadecanoyl, iso-C17) + CoA | cytosol | 2.3.1.15 | g.3055.peg.47 | -
glycerol-3-phosphate cytidylyltransferase | CTP + Glycerol 3-phosphate + H+ => CDPglycerol + Diphosphate | cytosol | 2.7.7.39 | - | -
Glycerol-3-Phosphate Dehydrogenase (NAD) | Glycerol 3-phosphate + NAD+ <=> Dihydroxyacetone phosphate + H+ + NADH | cytosol | 1.1.1.94 | ((g.3055.peg.1424)) or ((g.3055.peg.1424)) | -
glycerol-3-phosphate dehydrogenase (NADP) | Glycerol 3-phosphate + NADP+ => Dihydroxyacetone phosphate + H+ + NADPH | cytosol | 1.1.1.94 | ((g.3055.peg.1424)) or ((g.3055.peg.1424)) | -
Phosphatidylglycerol synthase (n-C12:0) | CDP-1,2-didodecanoylglycerol + Glycerol 3-phosphate => CMP + H+ + Phosphatidylglycerophosphate (didodecanoyl, n-C12:0) | cytosol | 2.7.8.5 | g.3055.peg.1863 | -
phosphatidylglycerol phosphate phosphatase (n-C14:0) | H2O + Phosphatidylglycerophosphate (didodecanoyl, n-C12:0) => Phosphatidylglycerol (didodecanoyl, n-C12:0) + phosphate | cytosol | 3.1.3.27 | g.3055.peg.1636 | -
Phosphatidylglycerol synthase (n-C14:0) | CDP-1,2-ditetradecanoylglycerol + Glycerol 3-phosphate => CMP + H+ + Phosphatidylglycerophosphate (ditetradecanoyl, n-C14:0) | cytosol | 2.7.8.5 | g.3055.peg.1863 | -
phosphatidylglycerol phosphate phosphatase (n-C14:0) | H2O + Phosphatidylglycerophosphate (ditetradecanoyl, n-C14:0) => Phosphatidylglycerol (ditetradecanoyl, n-C14:0) + phosphate | cytosol | 3.1.3.27 | g.3055.peg.1636 | -
Phosphatidylglycerol synthase (n-C14:1) | CDP-1,2-ditetradec-7-enoylglycerol + Glycerol 3-phosphate => CMP + H+ + Phosphatidylglycerophosphate (ditetradec-7-enoyl, n-C14:1) | cytosol | 2.7.8.5 | g.3055.peg.1863 | -
phosphatidylglycerol phosphate phosphatase (n-C14:1) | H2O + Phosphatidylglycerophosphate (ditetradec-7-enoyl, n-C14:1) => Phosphatidylglycerol (ditetradec-7-enoyl, n-C14:1) + phosphate | cytosol | 3.1.3.27 | g.3055.peg.1636 | -
Phosphatidylglycerol synthase (n-C16:0) | CDP-1,2-dihexadecanoylglycerol + Glycerol 3-phosphate => CMP + H+ + Phosphatidylglycerophosphate (dihexadecanoyl, n-C16:0) | cytosol | 2.7.8.5 | g.3055.peg.1863 | -
phosphatidylglycerol phosphate phosphatase (n-C16:0) | H2O + Phosphatidylglycerophosphate (dihexadecanoyl, n-C16:0) => Phosphatidylglycerol (dihexadecanoyl, n-C16:0) + phosphate | cytosol | 3.1.3.27 | g.3055.peg.1636 | -
Phosphatidylglycerol synthase (n-C16:1) | CDP-1,2-dihexadec-9-enoylglycerol + Glycerol 3-phosphate => CMP + H+ + Phosphatidylglycerophosphate (dihexadec-9-enoyl, n-C16:1) | cytosol | 2.7.8.5 | g.3055.peg.1863 | -
phosphatidylglycerol phosphate phosphatase (n-C16:1) | H2O + Phosphatidylglycerophosphate (dihexadec-9-enoyl, n-C16:1) => Phosphatidylglycerol (dihexadec-9-enoyl, n-C16:1) + phosphate | cytosol | 3.1.3.27 | g.3055.peg.1636 | -
Phosphatidylglycerol synthase (n-C18:1) | CDP-1,2-dioctadec-11-enoylglycerol + Glycerol 3-phosphate => CMP + H+ + Phosphatidylglycerophosphate (dioctadec-11-enoyl, n-C18:1) | cytosol | 2.7.8.5 | g.3055.peg.1863 | -
phosphatidylglycerol phosphate phosphatase (n-C18:1) | H2O + Phosphatidylglycerophosphate (dioctadec-11-enoyl, n-C18:1) => Phosphatidylglycerol (dioctadec-11-enoyl, n-C18:1) + phosphate | cytosol | 3.1.3.27 | g.3055.peg.1636 | -
anteisopentadecanoyl-CDPdiacylglycerolsn-glycerol-3-phosphate 3-phosphatidyltransferase | CDP-1,2-dianteisopentadecanoylglycerol (12-methyl-tetradecanoyl, anteiso-C15) + Glycerol 3-phosphate => CMP + H+ + Phosphatidylglycerophosphate (12-methyl-tetradecanoyl, anteiso-C15) | cytosol | 2.7.8.5 | g.3055.peg.1863 | -
anteisopentadecanoyl-Phosphatidylglycerophosphate phosphohydrolase | H2O + Phosphatidylglycerophosphate (12-methyl-tetradecanoyl, anteiso-C15) => Phosphatidylglycerol (12-methyl-tetradecanoyl, anteiso-C15) + phosphate | cytosol | 3.1.3.27 | g.3055.peg.1636 | -
isotetradecanoyl-CDPdiacylglycerolsn-glycerol-3-phosphate 3-phosphatidyltransferase | CDP-1,2-diisotetradecanoylglycerol (12-methyl-tridecanoyl, iso-C14) + Glycerol 3-phosphate => CMP + H+ + Phosphatidylglycerophosphate (12-methyltridecanoyl, iso-C14) | cytosol | 2.7.8.5 | g.3055.peg.1863 | -
isotetradecanoyl-Phosphatidylglycerophosphate phosphohydrolase | H2O + Phosphatidylglycerophosphate (12-methyltridecanoyl, iso-C14) => Phosphatidylglycerol (12-methyltridecanoyl, iso-C14) + phosphate | cytosol | 3.1.3.27 | g.3055.peg.1636 | -
isopentadecanoyl-CDPdiacylglycerolsn-glycerol-3-phosphate 3-phosphatidyltransferase | CDP-1,2-diisopentadecanoylglycerol (13-methyl-tetradecanoyl, iso-C15) + Glycerol 3-phosphate => CMP + H+ + Phosphatidylglycerophosphate (13-methyltetradecanoyl, iso-C15) | cytosol | 2.7.8.5 | g.3055.peg.1863 | -
isopentadecanoyl-Phosphatidylglycerophosphate phosphohydrolase | H2O + Phosphatidylglycerophosphate (13-methyltetradecanoyl, iso-C15) => Phosphatidylglycerol (13-methyltetradecanoyl, iso-C15) + phosphate | cytosol | 3.1.3.27 | g.3055.peg.1636 | -
isohexadecanoyl-CDPdiacylglycerolsn-glycerol-3-phosphate 3-phosphatidyltransferase | CDP-1,2-diisohexadecanoylglycerol (14-methyl-pentadecanoyl, iso-C16) + Glycerol 3-phosphate => CMP + H+ + Phosphatidylglycerophosphate (14-methylpentadecanoyl, iso-C16) | cytosol | 2.7.8.5 | g.3055.peg.1863 | -
isohexadecanoyl-Phosphatidylglycerophosphate phosphohydrolase | H2O + Phosphatidylglycerophosphate (14-methylpentadecanoyl, iso-C16) => Phosphatidylglycerol (14-methylpentadecanoyl, iso-C16) + phosphate | cytosol | 3.1.3.27 | g.3055.peg.1636 | -
isoheptadecanoyl-CDPdiacylglycerol-serine O-phosphatidyltransferase | CDP-1,2-diisoheptadecanoylglycerol (15-methyl-hexadecanoyl, iso-C17) + L-serine => CMP + H+ + Phosphatidylserine (15-methyl-hexadecanoyl, iso-C17) | cytosol | 2.7.8.8 | - | -
isoheptadecanoyl-phosphatidylserine decarboxylase | H+ + Phosphatidylserine (15-methyl-hexadecanoyl, iso-C17) => CO2 + Phosphatidylethanolamine (15-methyl-hexadecanoyl, iso-C17) | cytosol | 4.1.1.65 | - | -
isoheptadecanoyl-phosphatidic acid phosphatase | H2O + 1,2-diisoheptadecanoyl-sn-glycerol 3-phosphate (15-methyl-hexadecanoyl, iso-C17) => 1,2-Diisoheptadecanoyl-sn-glycerol + phosphate | cytosol | 3.1.3.4 | - | -
isoheptadecanoyl-Diacylglycerol kinase | 1,2-Diisoheptadecanoyl-sn-glycerol + ATP => ADP + H+ + 1,2-diisoheptadecanoyl-sn-glycerol 3-phosphate (15-methyl-hexadecanoyl, iso-C17) | cytosol | 2.7.1.107 | g.3055.peg.1801 | -
diacylglycerol kinase (n-C12:0) | 1,2-Diacyl-sn-glycerol (didodecanoyl, n-C12:0) + ATP => ADP + H+ + 1,2-didodecanoyl-sn-glycerol 3-phosphate | cytosol | 2.7.1.107 | g.3055.peg.1801 | -
CDP-diacylglycerol synthetase (n-C12:0) | CTP + H+ + 1,2-didodecanoyl-sn-glycerol 3-phosphate => CDP-1,2-didodecanoylglycerol + Diphosphate | cytosol | 2.7.7.41 | g.3055.peg.1644 | -
diacylglycerol kinase (n-C14:0) | 1,2-Diacyl-sn-glycerol (ditetradecanoyl, n-C14:0) + ATP => ADP + H+ + 1,2-ditetradecanoyl-sn-glycerol 3-phosphate | cytosol | 2.7.1.107 | g.3055.peg.1801 | -
CDP-diacylglycerol synthetase (n-C14:0) | CTP + H+ + 1,2-ditetradecanoyl-sn-glycerol 3-phosphate => CDP-1,2-ditetradecanoylglycerol + Diphosphate | cytosol | 2.7.7.41 | g.3055.peg.1644 | -
diacylglycerol kinase (n-C14:1) | 1,2-Diacyl-sn-glycerol (ditetradec-7-enoyl, n-C14:1) + ATP => ADP + H+ + 1,2-ditetradec-7-enoyl-sn-glycerol 3-phosphate | cytosol | 2.7.1.107 | g.3055.peg.1801 | -
CDP-diacylglycerol synthetase (n-C14:1) | CTP + H+ + 1,2-ditetradec-7-enoyl-sn-glycerol 3-phosphate => CDP-1,2-ditetradec-7-enoylglycerol + Diphosphate | cytosol | 2.7.7.41 | g.3055.peg.1644 | -
diacylglycerol kinase (n-C16:0) | 1,2-Diacyl-sn-glycerol (dihexadecanoyl, n-C16:0) + ATP => ADP + H+ + 1,2-dihexadecanoyl-sn-glycerol 3-phosphate | cytosol | 2.7.1.107 | g.3055.peg.1801 | -
CDP-diacylglycerol synthetase (n-C16:0) | CTP + H+ + 1,2-dihexadecanoyl-sn-glycerol 3-phosphate => CDP-1,2-dihexadecanoylglycerol + Diphosphate | cytosol | 2.7.7.41 | g.3055.peg.1644 | -
diacylglycerol kinase (n-C16:1) | 1,2-Diacyl-sn-glycerol (dihexadec-9-enoyl, n-C16:1) + ATP => ADP + H+ + 1,2-dihexadec-9-enoyl-sn-glycerol 3-phosphate | cytosol | 2.7.1.107 | g.3055.peg.1801 | -
CDP-diacylglycerol synthetase (n-C16:1) | CTP + H+ + 1,2-dihexadec-9-enoyl-sn-glycerol 3-phosphate => CDP-1,2-dihexadec-9-enoylglycerol + Diphosphate | cytosol | 2.7.7.41 | g.3055.peg.1644 | -
diacylglycerol kinase (n-C18:1) | 1,2-Diacyl-sn-glycerol (dioctadec-11-enoyl, n-C18:1) + ATP => ADP + H+ + 1,2-dioctadec-11-enoyl-sn-glycerol 3-phosphate | cytosol | 2.7.1.107 | g.3055.peg.1801 | -
CDP-diacylglycerol synthetase (n-C18:1) | CTP + H+ + 1,2-dioctadec-11-enoyl-sn-glycerol 3-phosphate => CDP-1,2-dioctadec-11-enoylglycerol + Diphosphate | cytosol | 2.7.7.41 | g.3055.peg.1644 | -
dihydroxyacetone kinase | ATP + glycerone => ADP + Dihydroxyacetone phosphate + H+ | cytosol | 2.7.1.29 | g.3055.peg.634 | -
Glycerophosphodiester Phosphodiesterase (Glycerophosphocholine) | sn-Glycero-3-phosphocholine + H2O => Choline + Glycerol 3-phosphate + H+ | cytosol | 3.1.4.2, 3.1.4.46 | g.3055.peg.1110 or g.3055.peg.462 | -
anteisopentadecanoyl-Diacylglycerol kinase | 1,2-Dianteisopentadecanoyl-sn-glycerol + ATP => ADP + H+ + 1,2-dianteisopentadecanoyl-sn-glycerol 3-phosphate (12-methyl-tetradecanoyl, anteiso-C15) | cytosol | 2.7.1.107 | g.3055.peg.1801 | -
anteisopentadecanoyl-phosphatidate cytidylyltransferase | CTP + H+ + 1,2-dianteisopentadecanoyl-sn-glycerol 3-phosphate (12-methyl-tetradecanoyl, anteiso-C15) => CDP-1,2-dianteisopentadecanoylglycerol (12-methyl-tetradecanoyl, anteiso-C15) + Diphosphate | cytosol | 2.7.7.41 | g.3055.peg.1644 | -
isohexadecanoyl-Diacylglycerol kinase | 1,2-Diisohexadecanoyl-sn-glycerol + ATP => ADP + H+ + 1,2-diisohexadecanoyl-sn-glycerol 3-phosphate (14-methyl-pentadecanoyl, iso-C16) | cytosol | 2.7.1.107 | g.3055.peg.1801 | -
isohexadecanoyl-phosphatidate cytidylyltransferase | CTP + H+ + 1,2-diisohexadecanoyl-sn-glycerol 3-phosphate (14-methyl-pentadecanoyl, iso-C16) => CDP-1,2-diisohexadecanoylglycerol (14-methyl-pentadecanoyl, iso-C16) + Diphosphate | cytosol | 2.7.7.41 | g.3055.peg.1644 | -
isopentadecanoyl-Diacylglycerol kinase | 1,2-Diisopentadecanoyl-sn-glycerol + ATP => ADP + H+ + 1,2-diisopentadecanoyl-sn-glycerol 3-phosphate (13-methyl-tetradecanoyl, iso-C15) | cytosol | 2.7.1.107 | g.3055.peg.1801 | -
isopentadecanoyl-phosphatidate cytidylyltransferase | CTP + H+ + 1,2-diisopentadecanoyl-sn-glycerol 3-phosphate (13-methyl-tetradecanoyl, iso-C15) => CDP-1,2-diisopentadecanoylglycerol (13-methyl-tetradecanoyl, iso-C15) + Diphosphate | cytosol | 2.7.7.41 | g.3055.peg.1644 | -
isotetradecanoyl-Diacylglycerol kinase | 1,2-Diisotetradecanoyl-sn-glycerol + ATP => ADP + H+ + 1,2-diisotetradecanoyl-sn-glycerol 3-phosphate (12-methyl-tridecanoyl, iso-C14) | cytosol | 2.7.1.107 | g.3055.peg.1801 | -
isotetradecanoyl-phosphatidate cytidylyltransferase | CTP + H+ + 1,2-diisotetradecanoyl-sn-glycerol 3-phosphate (12-methyl-tridecanoyl, iso-C14) => CDP-1,2-diisotetradecanoylglycerol (12-methyl-tridecanoyl, iso-C14) + Diphosphate | cytosol | 2.7.7.41 | g.3055.peg.1644 | -
Lysophospholipase L1 (2-acylglycerophosphoethanolamine, n-C12:0) | 1-Acyl-sn-glycero-3-phosphoethanolamine (n-C12:0) + H2O => laurate + sn-Glycero-3-phosphoethanolamine + H+ | cytosol | 3.1.1.5 | g.3055.peg.1583 | -
Glycerophosphodiester phosphodiesterase (Glycerophosphoethanolamine) | sn-Glycero-3-phosphoethanolamine + H2O => Ethanolamine + Glycerol 3-phosphate + H+ | cytosol | 3.1.4.46 | g.3055.peg.1110 or g.3055.peg.462 | -
Lysophospholipase L1 (2-acylglycerophosphoethanolamine, n-C14:0) | 1-Acyl-sn-glycero-3-phosphoethanolamine (n-C14:0) + H2O => sn-Glycero-3-phosphoethanolamine + H+ + tetradecanoate (n-C14:0) | cytosol | 3.1.1.5 | g.3055.peg.1583 | -
Lysophospholipase L1 (2-acylglycerophosphoethanolamine, n-C14:1) | 1-Acyl-sn-glycero-3-phosphoethanolamine (n-C14:1) + H2O => sn-Glycero-3-phosphoethanolamine + H+ + tetradecenoate (n-C14:1) | cytosol | 3.1.1.5 | g.3055.peg.1583 | -
Lysophospholipase L1 (2-acylglycerophosphoethanolamine, n-C16:0) | 1-Acyl-sn-glycero-3-phosphoethanolamine (n-C16:0) + H2O => sn-Glycero-3-phosphoethanolamine + H+ + Hexadecanoate (n-C16:0) | cytosol | 3.1.1.5 | g.3055.peg.1583 | -
Lysophospholipase L1 (2-acylglycerophosphoethanolamine, n-C16:1) | 1-Acyl-sn-glycero-3-phosphoethanolamine (n-C16:1) + H2O => sn-Glycero-3-phosphoethanolamine + H+ + Hexadecenoate (n-C16:1) | cytosol | 3.1.1.5 | g.3055.peg.1583 | -
Lysophospholipase L1 (2-acylglycerophosphoethanolamine, n-C18:0) | 1-Acyl-sn-glycero-3-phosphoethanolamine (n-C18:0) + H2O => sn-Glycero-3-phosphoethanolamine + H+ + octadecanoate (n-C18:0) | cytosol | 3.1.1.5 | g.3055.peg.1583 | -
Lysophospholipase L1 (2-acylglycerophosphoethanolamine, n-C18:1) | 1-Acyl-sn-glycero-3-phosphoethanolamine (n-C18:1) + H2O => sn-Glycero-3-phosphoethanolamine + H+ + octadecenoate (n-C18:1) | cytosol | 3.1.1.5 | g.3055.peg.1583 | -
Lysophospholipase L1 (2-acylglycerophosphoglycerol, n-C12:0) | 1-Acyl-sn-glycero-3-phosphoglycerol (n-C12:0) + H2O => laurate + Glycerophosphoglycerol + H+ | cytosol | 3.1.1.5 | g.3055.peg.1583 | -
Glycerophosphodiester phosphodiesterase (Glycerophosphoglycerol) | Glycerophosphoglycerol + H2O => Glycerol 3-phosphate + Glycerol + H+ | cytosol | 3.1.4.46 | g.3055.peg.1110 or g.3055.peg.462 | -
Lysophospholipase L1 (2-acylglycerophosphoglycerol, n-C14:0) | 1-Acyl-sn-glycero-3-phosphoglycerol (n-C14:0) + H2O => Glycerophosphoglycerol + H+ + tetradecanoate (n-C14:0) | cytosol | 3.1.1.5 | g.3055.peg.1583 | -
Lysophospholipase L1 (2-acylglycerophosphoglycerol, n-C14:1) | 1-Acyl-sn-glycero-3-phosphoglycerol (n-C14:1) + H2O => Glycerophosphoglycerol + H+ + tetradecenoate (n-C14:1) | cytosol | 3.1.1.5 | g.3055.peg.1583 | -
Lysophospholipase L1 (2-acylglycerophosphoglycerol, n-C16:0) | 1-Acyl-sn-glycero-3-phosphoglycerol (n-C16:0) + H2O => Glycerophosphoglycerol + H+ + Hexadecanoate (n-C16:0) | cytosol | 3.1.1.5 | g.3055.peg.1583 | -
Lysophospholipase L1 (2-acylglycerophosphoglycerol, n-C16:1) | 1-Acyl-sn-glycero-3-phosphoglycerol (n-C16:1) + H2O => Glycerophosphoglycerol + H+ + Hexadecenoate (n-C16:1) | cytosol | 3.1.1.5 | g.3055.peg.1583 | -
Lysophospholipase L1 (2-acylglycerophosphoglycerol, n-C18:0) | 1-Acyl-sn-glycero-3-phosphoglycerol (n-C18:0) + H2O => Glycerophosphoglycerol + H+ + octadecanoate (n-C18:0) | cytosol | 3.1.1.5 | g.3055.peg.1583 | -
Lysophospholipase L1 (2-acylglycerophosphoglycerol, n-C18:1) | 1-Acyl-sn-glycero-3-phosphoglycerol (n-C18:1) + H2O => Glycerophosphoglycerol + H+ + octadecenoate (n-C18:1) | cytosol | 3.1.1.5 | g.3055.peg.1583 | -
Lysophospholipase L2 (2-acylglycerophosphotidate, n-C12:0) | 2-dodecanoyl-sn-glycerol 3-phosphate + H2O => laurate + Glycerol 3-phosphate + 2 H+ | cytosol | 3.1.1.5 | g.3055.peg.1583 | -
Lysophospholipase L2 (2-acylglycerophosphotidate, n-C14:0) | 2-tetradecanoyl-sn-glycerol 3-phosphate + H2O => Glycerol 3-phosphate + 2 H+ + tetradecanoate (n-C14:0) | cytosol | 3.1.1.5 | g.3055.peg.1583 | -
Lysophospholipase L2 (2-acylglycerophosphotidate, n-C14:1) | 2-tetradec-7-enoyl-sn-glycerol 3-phosphate + H2O => Glycerol 3-phosphate + 2 H+ + tetradecenoate (n-C14:1) | cytosol | 3.1.1.5 | g.3055.peg.1583 | -
Lysophospholipase L2 (2-acylglycerophosphotidate, n-C16:0) | 2-hexadecanoyl-sn-glycerol 3-phosphate + H2O => Glycerol 3-phosphate + 2 H+ + Hexadecanoate (n-C16:0) | cytosol | 3.1.1.5 | g.3055.peg.1583 | -
Lysophospholipase L2 (2-acylglycerophosphotidate, n-C16:1) | 2-hexadec-9-enoyl-sn-glycerol 3-phosphate + H2O => Glycerol 3-phosphate + 2 H+ + Hexadecenoate (n-C16:1) | cytosol | 3.1.1.5 | g.3055.peg.1583 | -
Lysophospholipase L2 (2-acylglycerophosphotidate, n-C18:0) | 2-octadecanoyl-sn-glycerol 3-phosphate + H2O => Glycerol 3-phosphate + 2 H+ + octadecanoate (n-C18:0) | cytosol | 3.1.1.5 | g.3055.peg.1583 | -
Lysophospholipase L2 (2-acylglycerophosphotidate, n-C18:1) | 2-octadec-11-enoyl-sn-glycerol 3-phosphate + H2O => Glycerol 3-phosphate + 2 H+ + octadecenoate (n-C18:1) | cytosol | 3.1.1.5 | g.3055.peg.1583 | -
Lysophospholipase L2 (2-acylglycerophosphoethanolamine, n-C12:0) | 2-Acyl-sn-glycero-3-phosphoethanolamine (n-C12:0) + H2O => laurate + sn-Glycero-3-phosphoethanolamine + H+ | cytosol | 3.1.1.5 | g.3055.peg.1583 | -
Lysophospholipase L2 (2-acylglycerophosphoethanolamine, n-C14:0) | 2-Acyl-sn-glycero-3-phosphoethanolamine (n-C14:0) + H2O => sn-Glycero-3-phosphoethanolamine + H+ + tetradecanoate (n-C14:0) | cytosol | 3.1.1.5 | g.3055.peg.1583 | -
Lysophospholipase L2 (2-acylglycerophosphoethanolamine, n-C14:1) | 2-Acyl-sn-glycero-3-phosphoethanolamine (n-C14:1) + H2O => sn-Glycero-3-phosphoethanolamine + H+ + tetradecenoate (n-C14:1) | cytosol | 3.1.1.5 | g.3055.peg.1583 | -
Lysophospholipase L2 (2-acylglycerophosphoethanolamine, n-C16:0) | 2-Acyl-sn-glycero-3-phosphoethanolamine (n-C16:0) + H2O => sn-Glycero-3-phosphoethanolamine + H+ + Hexadecanoate (n-C16:0) | cytosol | 3.1.1.5 | g.3055.peg.1583 | -
Lysophospholipase L2 (2-acylglycerophosphoethanolamine, n-C16:1) | 2-Acyl-sn-glycero-3-phosphoethanolamine (n-C16:1) + H2O => sn-Glycero-3-phosphoethanolamine + H+ + Hexadecenoate (n-C16:1) | cytosol | 3.1.1.5 | g.3055.peg.1583 | -
Lysophospholipase L2 (2-acylglycerophosphoethanolamine, n-C18:0) | 2-Acyl-sn-glycero-3-phosphoethanolamine (n-C18:0) + H2O => sn-Glycero-3-phosphoethanolamine + H+ + octadecanoate (n-C18:0) | cytosol | 3.1.1.5 | g.3055.peg.1583 | -
Lysophospholipase L2 (2-acylglycerophosphoethanolamine, n-C18:1) | 2-Acyl-sn-glycero-3-phosphoethanolamine (n-C18:1) + H2O => sn-Glycero-3-phosphoethanolamine + H+ + octadecenoate (n-C18:1) | cytosol | 3.1.1.5 | g.3055.peg.1583 | -
Lysophospholipase L2 (2-acylglycerophosphoglycerol, n-C12:0) | 2-Acyl-sn-glycero-3-phosphoglycerol (n-C12:0) + H2O => laurate + Glycerophosphoglycerol + H+ | cytosol | 3.1.1.5 | g.3055.peg.1583 | -
Lysophospholipase L2 (2-acylglycerophosphoglycerol, n-C14:0) | 2-Acyl-sn-glycero-3-phosphoglycerol (n-C14:0) + H2O => Glycerophosphoglycerol + H+ + tetradecanoate (n-C14:0) | cytosol | 3.1.1.5 | g.3055.peg.1583 | -
Lysophospholipase L2 (2-acylglycerophosphoglycerol, n-C14:1) | 2-Acyl-sn-glycero-3-phosphoglycerol (n-C14:1) + H2O => Glycerophosphoglycerol + H+ + tetradecenoate (n-C14:1) | cytosol | 3.1.1.5 | g.3055.peg.1583 | -
Lysophospholipase L2 (2-acylglycerophosphoglycerol, n-C16:0) | 2-Acyl-sn-glycero-3-phosphoglycerol (n-C16:0) + H2O => Glycerophosphoglycerol + H+ + Hexadecanoate (n-C16:0) | cytosol | 3.1.1.5 | g.3055.peg.1583 | -
Lysophospholipase L2 (2-acylglycerophosphoglycerol, n-C16:1) | 2-Acyl-sn-glycero-3-phosphoglycerol (n-C16:1) + H2O => Glycerophosphoglycerol + H+ + Hexadecenoate (n-C16:1) | cytosol | 3.1.1.5 | g.3055.peg.1583 | -
Lysophospholipase L2 (2-acylglycerophosphoglycerol, n-C18:0) | 2-Acyl-sn-glycero-3-phosphoglycerol (n-C18:0) + H2O => Glycerophosphoglycerol + H+ + octadecanoate (n-C18:0) | cytosol | 3.1.1.5 | g.3055.peg.1583 | -
Lysophospholipase L2 (2-acylglycerophosphoglycerol, n-C18:1) | 2-Acyl-sn-glycero-3-phosphoglycerol (n-C18:1) + H2O => Glycerophosphoglycerol + H+ + octadecenoate (n-C18:1) | cytosol | 3.1.1.5 | g.3055.peg.1583 | -
Phosphoethanolamine Cytidyltransferase | CTP + O-phosphonatoethanaminium(1-) + H+ => CDP-ethanolamine(1-) + Diphosphate | cytosol | 2.7.7.14 | g.3055.peg.1384 | -